Ubiquinone and other terpenoid-quinone biosynthesis in Streptococcus agalactiae CCUG 44074
Subsystem of AGORA2 Streptococcus agalactiae CCUG 44074, a genome-scale metabolic model of Streptococcus agalactiae CCUG 44074, version 2.01. It holds 18 reactions and 1 gene.

1. Chorismate pyruvate lyase, EC 4.1.3.40
   chorismate → 4-hydroxybenzoate + Pyruvate  (cytosol)

2. Hydroxybenzoate octaprenyltransferase, EC 2.5.1.39
   4-hydroxybenzoate + all-trans-Octaprenyl diphosphate → 3-Octaprenyl-4-hydroxybenzoate + Diphosphate  (cytosol)

3. Octaprenyl-hydroxybenzoate decarboxylase, EC 4.1.1.-
   3-Octaprenyl-4-hydroxybenzoate + proton → 2-Octaprenylphenol + Carbon dioxide  (cytosol)

4. 2-Octaprenylphenol hydroxylase (anaerobic)
   2-Octaprenylphenol + 2 ATP + 3 Water + Nicotinamide adenine dinucleotide → 2-Octaprenyl-6-hydroxyphenol + 2 ADP + 3 proton + Nicotinamide adenine dinucleotide - reduced + 2 hydrogenphosphate  (cytosol)

5. 2-octaprenyl-6-hydroxyphenol methylase, EC 2.1.1.222, 2.1.1.64
   2-Octaprenyl-6-hydroxyphenol + S-Adenosyl-L-methionine → 2-Octaprenyl-6-methoxyphenol + S-Adenosyl-L-homocysteine + proton  (cytosol)

6. 2-octaprenyl-6-methoxyphenol hydroxylase (anaerobic), EC 1.14.13.-
   2-Octaprenyl-6-methoxyphenol + 2 ATP + 3 Water + Nicotinamide adenine dinucleotide → 2-Octaprenyl-6-methoxy-1,4-benzoquinol + 2 ADP + 3 proton + Nicotinamide adenine dinucleotide - reduced + 2 hydrogenphosphate  (cytosol)

7. 2-Octaprenyl-6-methoxy-benzoquinol methylase, EC 2.1.1.201
   2-Octaprenyl-6-methoxy-1,4-benzoquinol + S-Adenosyl-L-methionine → 2-Octaprenyl-3-methyl-6-methoxy- 1,4-benzoquinol + S-Adenosyl-L-homocysteine + proton  (cytosol)

8. 2-Octaprenyl-3-methyl-6-methoxy-1,4-benzoquinol hydroxylase (anaerobic), EC 1.14.13.-
   2-Octaprenyl-3-methyl-6-methoxy- 1,4-benzoquinol + 2 ATP + 3 Water + Nicotinamide adenine dinucleotide → 2-Octaprenyl-3-methyl-5-hydroxy-6-methoxy-1,4-benzoquinol + 2 ADP + 3 proton + Nicotinamide adenine dinucleotide - reduced + 2 hydrogenphosphate  (cytosol)

9. 3-Dimethylubiquinonol 3-methyltransferase, EC 2.1.1.64
   2-Octaprenyl-3-methyl-5-hydroxy-6-methoxy-1,4-benzoquinol + S-Adenosyl-L-methionine → S-Adenosyl-L-homocysteine + proton + Ubiquinol-8  (cytosol)

10. S-adenosylmethione:2-demthylmenaquinone methyltransferase (menaquinone 7), reversed, EC 2.1.1.163
   S-Adenosyl-L-homocysteine + proton + Menaquinone 7 → 2-Demethylmenaquinone 7 + S-Adenosyl-L-methionine  (cytosol)

11. 1,4-dihydroxy-2-naphthoate polyprenyltransferase, EC 2.5.1.74
   2-Demethylmenaquinone 7 + Carbon dioxide + Nicotinamide adenine dinucleotide - reduced + Diphosphate → 1,4-Dihydroxy-2-naphthoate + all-trans-Heptaprenyl diphosphate + Nicotinamide adenine dinucleotide  (cytosol)

12. 1,4-dihydroxy-2-naphthoate octaprenyltransferase
   1,4-Dihydroxy-2-naphthoate + all-trans-Octaprenyl diphosphate → 2-Demethylmenaquinone 8 + Carbon dioxide + proton + Diphosphate  (cytosol)
   Genes: 1105262.3.498.peg

13. S-adenosylmethione:2-demthylmenaquinone methyltransferase (menaquinone 8)
   2-Demethylmenaquinone 8 + S-Adenosyl-L-methionine → S-Adenosyl-L-homocysteine + proton + Menaquinone 8  (cytosol)

14. 2 succinyl 6 hydroxy 2 4 cyclohexadiene 1 carboxylate synthase, EC 4.2.99.20, 2.2.1.9
   2-Oxoglutarate + proton + Isochorismate ⇌ 2-Succinyl-6-hydroxy-2,4-cyclohexadiene-1-carboxylate + Carbon dioxide + Pyruvate  (cytosol)

15. O-succinylbenzoate-CoA synthase, EC 4.2.1.-
   2-Succinyl-6-hydroxy-2,4-cyclohexadiene-1-carboxylate → Water + o-Succinylbenzoate  (cytosol)

16. o-succinylbenzoate-CoA ligase, EC 6.2.1.26
   ATP + Coenzyme A + o-Succinylbenzoate → AMP + Diphosphate + O-Succinylbenzoyl-CoA  (cytosol)

17. naphthoate synthase, EC 4.1.3.36
   O-Succinylbenzoyl-CoA → Coenzyme A + 1,4-Dihydroxy-2-naphthoate  (cytosol)

18. isochorismate synthase, EC 5.4.99.6
   chorismate ⇌ Isochorismate  (cytosol)